Alanine, aspartate and glutamate metabolism in an organism or community that the file does not name
Subsystem of Bacteroides_SEED_model (itsamit/Type-2-diabetes), a genome-scale metabolic model of an organism or community that the file does not name. It holds 13 reactions and 19 genes.
The model file names no subsystems; reactions are grouped by the subsystem or pathway that their identifiers have in BiGG, VMH, KEGG or MetaCyc, so a group may be only a fragment of its pathway.

1. L-Aspartic acid:oxygen oxidoreductase (deaminating), EC 1.4.3.16, 1.4.3.2
   H2O + O2 + L-Aspartate => NH3 + H2O2 + Oxaloacetate  (cytosol_0)
   Genes: fig|6666666.865181.peg.2985

2. L-Aspartate:2-oxoglutarate aminotransferase, EC 2.6.1.1
   2-Oxoglutarate + L-Aspartate <=> L-Glutamate + Oxaloacetate  (cytosol_0)
   Genes: fig|6666666.865181.peg.2781 or fig|6666666.865181.peg.1068

3. L glutamine D fructose 6 phosphate isomerase deaminating, EC 2.6.1.16
   L-Glutamine + D-fructose-6-phosphate <=> L-Glutamate + D-Glucosamine phosphate  (cytosol_0)
   Genes: fig|6666666.865181.peg.692

4. L-Glutamate:ammonia ligase (ADP-forming), EC 6.3.1.2
   ATP + NH3 + L-Glutamate => ADP + Phosphate + L-Glutamine + H+  (cytosol_0)
   Genes: fig|6666666.865181.peg.3108 or fig|6666666.865181.peg.1678

5. L-aspartate:L-glutamine amido-ligase (AMP-forming), EC 6.3.5.4
   H2O + ATP + L-Aspartate + L-Glutamine => PPi + AMP + L-Glutamate + 2 H+ + L-Asparagine  (cytosol_0)
   Genes: fig|6666666.865181.peg.2011

6. L-Glutamate:NADP+ oxidoreductase (deaminating), EC 1.4.1.3, 1.4.1.4
   H2O + NADP + L-Glutamate <=> NADPH + NH3 + 2-Oxoglutarate + H+  (cytosol_0)
   Genes: fig|6666666.865181.peg.1204

7. L-Glutamate:NADP+ oxidoreductase (transaminating), EC 1.4.1.13
   NADP + 2 L-Glutamate <=> NADPH + 2-Oxoglutarate + L-Glutamine + H+  (cytosol_0)
   Genes: (fig|6666666.865181.peg.1566 or fig|6666666.865181.peg.2010 or fig|6666666.865181.peg.1295) and (fig|6666666.865181.peg.2007 or fig|6666666.865181.peg.2009)

8. L-Glutamine amidohydrolase, EC 3.5.1.2, 3.5.1.38, 6.3.5.4
   H2O + L-Glutamine => NH3 + L-Glutamate  (cytosol_0)
   Genes: fig|6666666.865181.peg.569

9. L-Aspartate:ammonia ligase (AMP-forming), EC 6.3.1.1, 6.3.5.4
   ATP + NH3 + L-Aspartate => PPi + AMP + 2 H+ + L-Asparagine  (cytosol_0)
   Genes: fig|6666666.865181.peg.955

10. Carbon dioxide ammonia ligase ADP forming carbamate phosphorylating, EC 6.3.4.16, 6.3.4.16-
   H2O + 2 ATP + CO2 + NH3 <=> 2 ADP + Phosphate + 3 H+ + Carbamoylphosphate  (cytosol_0)
   Genes: fig|6666666.865181.peg.742

11. L-Alanine:NAD+ oxidoreductase (deaminating), EC 1.4.1.1
   H2O + NAD + L-Alanine <=> NADH + NH3 + Pyruvate + H+  (cytosol_0)
   Genes: fig|6666666.865181.peg.1825

12. L-Citrulline:L-aspartate ligase (AMP-forming), EC 6.3.4.5
   ATP + L-Aspartate + Citrulline <=> PPi + AMP + 2 H+ + L-Argininosuccinate  (cytosol_0)
   Genes: fig|6666666.865181.peg.1222

13. 2 Nomega L argininosuccinate arginine lyase fumarate forming, EC 4.3.2.1
   L-Argininosuccinate <=> L-Arginine + Fumarate  (cytosol_0)
   Genes: fig|6666666.865181.peg.1729

Genes: fig|6666666.865181.peg.2985, fig|6666666.865181.peg.2011, fig|6666666.865181.peg.1729, fig|6666666.865181.peg.955, fig|6666666.865181.peg.692, fig|6666666.865181.peg.3108, fig|6666666.865181.peg.1678, fig|6666666.865181.peg.742, fig|6666666.865181.peg.569, fig|6666666.865181.peg.1204, fig|6666666.865181.peg.1825, fig|6666666.865181.peg.2781, fig|6666666.865181.peg.1068, fig|6666666.865181.peg.1222, fig|6666666.865181.peg.1566, fig|6666666.865181.peg.2010, fig|6666666.865181.peg.1295, fig|6666666.865181.peg.2007, fig|6666666.865181.peg.2009